mko_3212model (xinlia/BuildGEM): Alanine and Aspartate Metabolism
Organism: Methylomonas koyamae
5 reactions.
The model file names no subsystems; reactions are grouped by the subsystem or pathway that their identifiers have in BiGG, VMH, KEGG or MetaCyc, so a group may be only a fragment of its pathway.

1. Aspartyl-tRNA(Asn) amidotransferase, EC 6.3.5.6
   L-Aspartyl-tRNA(Asn) + ATP C10H12N5O13P3 + L-Glutamine + H2O -> L-Asparaginyl-tRNA(Asn) + ADP C10H12N5O10P2 + L-Glutamate + H+ + Phosphate  (cytosol)

2. L-aspartate oxidase, EC 1.4.3.16, 1.4.3.2
   L-Aspartate + H2O + O2 -> Hydrogen peroxide + Oxaloacetate + Ammonium  (cytosol)

3. Asparagine synthase (glutamine-hydrolysing), EC 6.3.5.4
   L-Aspartate + ATP C10H12N5O13P3 + L-Glutamine + H2O -> L-Asparagine + AMP C10H12N5O7P + L-Glutamate + H+ + Diphosphate  (cytosol)

4. Aspartate transaminase, EC 2.6.1.1
   2-Oxoglutarate + L-Aspartate -> L-Glutamate + Oxaloacetate  (cytosol)

5. Alanine racemase, EC 5.1.1.1
   L-Alanine -> D-Alanine  (cytosol)